Gut microbiome atlas model msp_0800: Polycyclic aromatic hydrocarbon degradation
Organism: Eggerthella sp. 51 9 & CAG:209 (metagenomic species pangenome msp_0800)
3 reactions.
The model file names no subsystems; reactions are grouped by the subsystem or pathway that their identifiers have in BiGG, VMH, KEGG or MetaCyc, so a group may be only a fragment of its pathway.

reaction | equation | compartment | EC | gene rule | PMID
rxn07518: anthracene,NADH:oxygen oxidoreductase (1,2-hydroxylating) | NADH + O2 + H+ + Anthracene -> NAD + cis-1,2-Anthracenediol | cytosol | 1.14.12.12 | - | -
rxn11654 | NADH + O2 + H+ + Fluorene -> H2O + NAD + 9-Fluorenol | cytosol | 1.14.12.12 | - | -
rxn11655 | NADH + O2 + H+ + Fluorene -> NAD + (+)-(1R,2S)-cis-3,4-Dihydroxy-3,4-dihyd | cytosol | 1.14.12.12 | - | -